137730.8 (emmamglass/ProbioticsAndWomensHealth): Phenylalanine, tyrosine and tryptophan biosynthesis
Organism: Falseniella ignava
8 reactions and 8 genes.
The model file names no subsystems; reactions are grouped by the subsystem or pathway that their identifiers have in BiGG, VMH, KEGG or MetaCyc, so a group may be only a fragment of its pathway.
The model names genes by KEGG entries, such as ncb:C0V82_24565. These are probably homologs, not this organism's own genes.

reaction | equation | compartment | EC | gene rule | PMID
rxn19253_c: L-Arogenate hydro-lyase (decarboxylating) | Pretyrosine + H+ -> L-Phenylalanine + H2O + CO2 | cytosol | 4.2.1.51, 4.2.1.91 | ncb:C0V82_24565 or psee:FRP1_12395 | -
rxn37694_c: L-arogenate:2-oxoglutarate aminotransferase | Oxaloacetate + Pretyrosine <-> L-Aspartate + Prephenate | cytosol | 2.6.1.57, 2.6.1.78 | mdv:C5Q96_00430 | -
rxn33346_c: Prephenate Dehydratase | Prephenate + H+ -> Phenylpyruvate + H2O + CO2 | cytosol | 4.2.1.51, 4.2.1.91 | ncb:C0V82_24565 or psee:FRP1_12395 | -
rxn38043_c: ANS | Chorismate + L-Glutamine -> Pyruvate + L-Glutamate + H+ + Anthranilate | cytosol | 4.1.3.27 | sen:SACE_5354 | -
rxn38274_c: ANPRT | Anthranilate + PRPP -> PPi + H+ + N-5-phosphoribosyl-anthranilate | cytosol | 2.4.2.18 | daa:AKL17_1428 | -
rxn28082_c: Pra Isomerase | N-5-phosphoribosyl-anthranilate <-> 1-(2-carboxyphenylamino)-1-deoxyribulose 5-phosphate | cytosol | 5.3.1.24 | llj:LG36_0914 or lls:lilo_1383 | -
rxn32242_c: Chorismate Pyruvate-Lyase (Amino-Accepting; Anthranilate-Forming) | NH3 + Chorismate -> H2O + Pyruvate + H+ + Anthranilate | cytosol | 4.1.3.27 | sen:SACE_5354 | -
rxn33299_c: Chorismate Mutase | Chorismate -> Prephenate | cytosol | 5.4.99.5 | aui:APT62_04855 | -